One subsystem of AGORA 1.03 Eubacterium limosum KIST612, a genome-scale metabolic model of Eubacterium limosum KIST612: 16 reactions and 52 genes.

reaction | equation | compartment | EC | gene rule | PMID
Deoxyribokinase | ATP + 2-deoxy-D-ribose => 2-deoxy-D-ribose 5-phosphate(2-) + ADP + H+ | cytosol | 2.7.1.15 | g.3647.peg.4014 | -
2-Deoxy-D-ribose-5-phosphate acetaldehyde-lyase | 2-deoxy-D-ribose 5-phosphate(2-) <=> acetaldehyde + Glyceraldehyde 3-phosphate | cytosol | - | g.3647.peg.3462 or g.3647.peg.2321 or g.3647.peg.981 or g.3647.peg.2580 or g.3647.peg.3589 or g.3647.peg.2457 or g.3647.peg.31 or g.3647.peg.3295 or g.3647.peg.2195 | -
Transaldolase | Glyceraldehyde 3-phosphate + Sedoheptulose 7-phosphate <=> D-Erythrose 4-phosphate + D-Fructose 6-phosphate | cytosol | 2.2.1.2 | 903814.3.peg.3358 or 903814.3.peg.3888 | -
Sedoheptulose 1,7-bisphosphate D-glyceraldehyde-3-phosphate-lyase | Sedoheptulose 1,7-bisphosphate <=> Dihydroxyacetone phosphate + D-Erythrose 4-phosphate | cytosol | 4.1.2, 4.1.2.13 | (g.3647.peg.2303 or g.3647.peg.3924 or g.3647.peg.2495 or g.3647.peg.3526 or g.3647.peg.1594 or g.3647.peg.3400 or g.3647.peg.1763) or g.3647.peg.2184 | -
Transketolase | D-Erythrose 4-phosphate + D-xylulose 5-phosphate(2-) <=> D-Fructose 6-phosphate + Glyceraldehyde 3-phosphate | cytosol | 2.2.1.1 | 903814.3.peg.3645 or 903814.3.peg.3646 or 903814.3.peg.3811 or 903814.3.peg.3812 | -
Transketolase | alpha-D-Ribose 5-phosphate + D-xylulose 5-phosphate(2-) <=> Glyceraldehyde 3-phosphate + Sedoheptulose 7-phosphate | cytosol | 2.2.1.1 | 903814.3.peg.3645 or 903814.3.peg.3646 or 903814.3.peg.3811 or 903814.3.peg.3812 | -
ATPSedoheptulose 7-phosphate 1-phosphotransferase | ATP + Sedoheptulose 7-phosphate => ADP + H+ + Sedoheptulose 1,7-bisphosphate | cytosol | 2.7.1, 2.7.1.11 | g.3647.peg.2998 | -
D-Glucono-1,5-lactone lactonohydrolase | Gluconolactone + H2O <=> D-gluconate + H+ | cytosol | - | 903814.3.peg.2710 | -
Phosphopentomutase | alpha-D-Ribose 1-phosphate <=> alpha-D-Ribose 5-phosphate | cytosol | 5.4.2, 5.4.2.2, 5.4.2.7 | - | -
Phosphoribosylpyrophosphate Synthetase | ATP + alpha-D-Ribose 5-phosphate <=> AMP + H+ + 5-Phospho-alpha-D-ribose 1-diphosphate | cytosol | 2.7.6.1 | g.3647.peg.2551 | -
Ribose-5-Phosphate Isomerase | alpha-D-Ribose 5-phosphate <=> D-ribulose 5-phosphate(2-) | cytosol | 5.3.1.6 | 903814.3.peg.3828 or 903814.3.peg.3985 | -
Ribulose 5-Phosphate 3-Epimerase | D-ribulose 5-phosphate(2-) <=> D-xylulose 5-phosphate(2-) | cytosol | 5.1.3.1 | (g.3647.peg.3122 or g.3647.peg.417 or g.3647.peg.189) or (g.3647.peg.2402 or g.3647.peg.1657) | -
Ribokinase | ATP + D-ribose => ADP + H+ + alpha-D-Ribose 5-phosphate | cytosol | 2.7.1.15 | g.3647.peg.4014 | -
D-Ribulokinase | ATP + D-ribulose => ADP + H+ + D-ribulose 5-phosphate(2-) | cytosol | - | g.3647.peg.182 or g.3647.peg.2667 | -
L-ribulokinase (L-ribulose) | ATP + L-Ribulose => ADP + H+ + L-Ribulose 5-phosphate | cytosol | 2.7.1.16 | g.3647.peg.182 | -
Xylulokinase | ATP + D-xylulose => ADP + H+ + D-xylulose 5-phosphate(2-) | cytosol | 2.7.1.17 | g.3647.peg.1399 or g.3647.peg.1682 or g.3647.peg.222 or g.3647.peg.803 or g.3647.peg.3282 or g.3647.peg.3561 or g.3647.peg.718 or g.3647.peg.454 or g.3647.peg.2619 or g.3647.peg.853 or g.3647.peg.3809 or g.3647.peg.3225 or g.3647.peg.2572 or g.3647.peg.3019 or g.3647.peg.864 or g.3647.peg.3485 | -

Subsystem: Pentose phosphate pathway